Cardiolipin Biosynthesis CL(8:0/12:0/i-18:0/i-20:0) (SMP0227469)

Organism: Homo sapiens
Category: Metabolite Pathway / Metabolic

Summary
Cardiolipin (CL) is an important component of the inner mitochondrial membrane where it constitutes about 20% of the total lipid composition. It is essential for the optimal function of numerous enzymes that are involved in mitochondrial energy metabolism (Wikipedia). Cardiolipin biosynthesis occurs mainly in the mitochondria, but there also exists an alternative synthesis route for CDP-diacylglycerol that takes place in the endoplasmic reticulum. This second route may supplement this pathway. All membrane-localized enzymes are coloured dark green in the image. First, dihydroxyacetone phosphate (or glycerone phosphate) from glycolysis is used by the cytosolic enzyme glycerol-3-phosphate dehydrogenase [NAD(+)] to synthesize sn-glycerol 3-phosphate. Second, the mitochondrial outer membrane enzyme glycerol-3-phosphate acyltransferase esterifies an acyl-group to the sn-1 position of sn-glycerol 3-phosphate to form 1-acyl-sn-glycerol 3-phosphate (lysophosphatidic acid or LPA). Third, the enzyme 1-acyl-sn-glycerol-3-phosphate acyltransferase converts LPA into phosphatidic acid (PA or 1,2-diacyl-sn-glycerol 3-phosphate) by esterifying an acyl-group to the sn-2 position of the glycerol backbone. PA is then transferred to the inner mitochondrial membrane to continue cardiolipin synthesis. Fourth, magnesium-dependent phosphatidate cytidylyltransferase catalyzes the conversion of PA into CDP-diacylglycerol. Fifth, CDP-diacylglycerol--glycerol-3-phosphate 3-phosphatidyltransferase synthesizes phosphatidylglycerophosphate (PGP). Sixth, phosphatidylglycerophosphatase and protein-tyrosine phosphatase dephosphorylates PGP to form phosphatidylglycerol (PG). Last, cardiolipin synthase catalyzes the synthesis of cardiolipin by transferring a phosphatidyl group from a second CDP-diacylglycerol to PG. It requires a divalent metal cation cofactor.

Reactions among these elements
1. Dihydroxyacetone phosphate + NADH => Glycerol 3-phosphate + NAD; enzyme: Glycerol-3-phosphate dehydrogenase [NAD(+)], cytoplasmic (GPD1)
2. Octanoyl-CoA + Glycerol 3-phosphate => Coenzyme A + LysoPA(8:0/0:0); enzyme: Glycerol-3-phosphate acyltransferase (GPAM)
3. LysoPA(8:0/0:0) + Lauroyl-CoA => Coenzyme A + PA(8:0/12:0); enzyme: 1-Acyl-sn-glycerol-3-phosphate acyltransferase epsilon

Proteins
Glycerol-3-phosphate dehydrogenase [NAD(+)], cytoplasmic (GPD1, P21695); 1-Acyl-sn-glycerol-3-phosphate acyltransferase epsilon (AGPAT5, Q9NUQ2); Phosphatidate cytidylyltransferase 2 (CDS2, O95674); CDP-diacylglycerol--glycerol-3-phosphate 3-phosphatidyltransferase, mitochondrial (PGS1, Q32NB8); Phosphatidylglycerophosphatase and protein-tyrosine phosphatase 1 (PTPMT1, Q8WUK0); Cardiolipin synthase (CRLS1, Q9UJA2); Glycerol-3-phosphate acyltransferase

Genes in the diagram
GPAM

Metabolites
CDP-DG(i-18:0/i-20:0); Coenzyme A; Cytidine monophosphate; Cytidine triphosphate; Dihydroxyacetone phosphate; Glycerol 3-phosphate; Hydrogen Ion; Lauroyl-CoA; LysoPA(8:0/0:0); NAD; NADH; Octanoyl-CoA; PA(8:0/12:0); PG(16:0/16:0); Phosphate; Pyrophosphate; Water

References
PMID 16678169, PMID 21173190, PMID 22409430, PMID 16460752, PMID 24549054, PMID 7772607, PMID 14702039, PMID 17974005